One subsystem of Path2Models BMID000000140780, a genome-scale metabolic model of Corynebacterium pseudotuberculosis (strain FRC41): 1 reaction and 1 gene.
The model assigns no subsystems; reactions are grouped by the KEGG pathway of their KEGG reaction, so a group may be only a fragment of its pathway. Arrows are two-way because the pipeline did not curate directions.

1. Linoleoyl-CoA,hydrogen-donor:oxygen oxidoreductase, EC 1.14.19.-, 1.14.19.3
   2 H2O + gamma-linolenate + an oxidized electron acceptor <=> AH2 + linoleate + dioxygen  (intracellular)
   Genes: cpfrc_00528
   KEGG R07063

Subsystem: Linoleic acid metabolism